Biosynthesis of cofactors - Bacillus anthracis A0248 (part 2 of 2)
KEGG pathway bai01240
Organism: Bacillus anthracis A0248 (Prokaryotes > Bacteria > Bacilli > Bacillus)
Genes are placed on KEGG's reference pathway by orthology. The organism may not use every step.

## Molybdenum cofactor biosynthesis, GTP => molybdenum cofactor (module M00880, complete in this genome)
3. Precursor Z => Molybdopterin. Precursor Z + 2 Thiocarboxy-[sulfur-carrier protein] <=> Molybdopterin + 2 Sulfur-carrier protein (R09395, EC 2.8.1.12). Catalysed by molybdopterin synthase catalytic subunit: moaE1 (BAA_2202), moaE2 (BAA_3649), moaE3 (BAA_4982).
4. Molybdopterin => Adenylated molybdopterin. ATP + Molybdopterin <=> Diphosphate + Adenylated molybdopterin (R09726, EC 2.7.7.75). Catalysed by molybdopterin adenylyltransferase: BAA_5028.
5. Adenylated molybdopterin => Molybdoenzyme molybdenum cofactor. Adenylated molybdopterin + Molybdate <=> Molybdoenzyme molybdenum cofactor + AMP + H2O (R09735, EC 2.10.1.1). Catalysed by molybdopterin molybdotransferase: moeA1 (BAA_2201), moeA2 (BAA_3650), moeA3 (BAA_4984).

## Adenine ribonucleotide biosynthesis, IMP => ADP,ATP (module M00049, complete in this genome)
1. IMP => N6-(1,2-Dicarboxyethyl)-AMP. GTP + IMP + L-Aspartate <=> GDP + Orthophosphate + N6-(1,2-Dicarboxyethyl)-AMP (R01135, EC 6.3.4.4). Catalysed by adenylosuccinate synthase: purA (BAA_5751).
2. N6-(1,2-Dicarboxyethyl)-AMP => AMP. N6-(1,2-Dicarboxyethyl)-AMP <=> Fumarate + AMP (R01083, EC 4.3.2.2). Catalysed by adenylosuccinate lyase: purB (BAA_0345).
3. AMP => ADP. ATP + AMP <=> 2 ADP (R00127, EC 2.7.4.3). Catalysed by adenylate kinase: adk (BAA_0147).
4. ADP => ATP. ATP + NDP <=> ADP + Nucleoside triphosphate (R00331, EC 2.7.4.6). Catalysed by nucleoside-diphosphate kinase: BAA_1605.

## C1-unit interconversion, prokaryotes (module M00140, complete in this genome)
1. Tetrahydrofolate => 5,10-Methylenetetrahydrofolate. 5,10-Methylenetetrahydrofolate + Glycine + H2O <=> Tetrahydrofolate + L-Serine (R00945, EC 2.1.2.1). Catalysed by glycine hydroxymethyltransferase: glyA (BAA_5586).
2. 5,10-Methylenetetrahydrofolate <=> 5,10-Methenyltetrahydrofolate. 5,10-Methylenetetrahydrofolate + NADP+ <=> 5,10-Methenyltetrahydrofolate + NADPH (R01220, EC 1.5.1.5). Catalysed by methylenetetrahydrofolate dehydrogenase (NADP+) / methenyltetrahydrofolate cyclohydrolase: folD (BAA_4422).
3. 5,10-Methenyltetrahydrofolate <=> 10-Formyltetrahydrofolate. 5,10-Methenyltetrahydrofolate + H2O <=> 10-Formyltetrahydrofolate + H+ (R01655, EC 3.5.4.9). Catalysed by methylenetetrahydrofolate dehydrogenase (NADP+) / methenyltetrahydrofolate cyclohydrolase: folD.
4. 10-Formyltetrahydrofolate => Tetrahydrofolate. Tetrahydrofolate + Formate + ATP <=> ADP + Orthophosphate + 10-Formyltetrahydrofolate (R00943, EC 6.3.4.3). Catalysed by formate--tetrahydrofolate ligase: fhs (BAA_2173).

## Lipoic acid biosynthesis, animals and bacteria, octanoyl-ACP => dihydrolipoyl-H => dihydrolipoyl-E2 (module M00883, complete in this genome)
1. Octanoyl-[acp] => [Glycine cleavage system H]-N6-octanoyl-L-lysine. Octanoyl-[acp] + Glycine cleavage system H <=> [Glycine cleavage system H]-N6-octanoyl-L-lysine + Acyl-carrier protein (R12428, EC 2.3.1.181). Catalysed by lipoyl(octanoyl) transferase: BAA_4448.
2. [Glycine cleavage system H]-N6-octanoyl-L-lysine => Dihydrolipoylprotein. [Glycine cleavage system H]-N6-octanoyl-L-lysine + [Fe-S] cluster scaffold protein carrying a [4Fe-4S]2+ cluster + 2 S-Adenosyl-L-methionine + 2 Reduced [2Fe-2S] ferredoxin + 8 H+ <=> Dihydrolipoylprotein + [Fe-S] cluster scaffold protein + 2 Hydrogen sulfide + 4 Fe2+ + 2 L-Methionine + 2 5'-Deoxyadenosine + 2 Oxidized [2Fe-2S] ferredoxin (R12424, EC 2.8.1.8). Catalysed by lipoyl synthase: lipA (BAA_5241).
3. Dihydrolipoylprotein => Enzyme N6-(dihydrolipoyl)lysine. Dihydrolipoylprotein + Lipoyl-carrier protein E2 <=> Glycine cleavage system H + Enzyme N6-(dihydrolipoyl)lysine (R12432, EC 2.3.1.204). Catalysed by lipoyl-[GcvH]:protein N-lipoyltransferase: BAA_5662.

## Heme biosynthesis, plants and bacteria, glutamate => heme (module M00121, partly present)
1. L-Glutamate => L-Glutamyl-tRNA(Glu). tRNA(Glu) + L-Glutamate + ATP <=> L-Glutamyl-tRNA(Glu) + Diphosphate + AMP (R05578, EC 6.1.1.24). Catalysed by nondiscriminating glutamyl-tRNA synthetase: gltX (BAA_0103).
2. L-Glutamyl-tRNA(Glu) => (S)-4-Amino-5-oxopentanoate. Reaction R04109 (hemA), as in step 1 of module M00926.
3. (S)-4-Amino-5-oxopentanoate => 5-Aminolevulinate. Reaction R02272 (hemL1, hemL2), as in step 2 of module M00926.
4. 5-Aminolevulinate => Porphobilinogen. Reaction R00036 (hemB), as in step 3 of module M00926.
5. Porphobilinogen => Hydroxymethylbilane. Reaction R00084 (hemC), as in step 4 of module M00926.
6. Hydroxymethylbilane => Uroporphyrinogen III. Reaction R03165 (hemD, BAA_2209), as in step 5 of module M00926.
7. Uroporphyrinogen III => Coproporphyrinogen III. Reaction R03197 (hemE), as in step 6 of module M00926.
8. Coproporphyrinogen III => Protoporphyrinogen IX. Coproporphyrinogen III + 2 S-Adenosyl-L-methionine <=> Protoporphyrinogen IX + 2 CO2 + 2 L-Methionine + 2 5'-Deoxyadenosine (R06895, EC 1.3.98.3). Catalysed by oxygen-independent coproporphyrinogen III oxidase: BAA_0980, hemN (BAA_4561).
9. Protoporphyrinogen IX => Protoporphyrin. Protoporphyrinogen IX + 3 Oxygen <=> Protoporphyrin + 3 Hydrogen peroxide (R03222, EC 1.3.3.4). Catalysed by protoporphyrinogen/coproporphyrinogen III oxidase: hemY1, hemY2.
10. Protoporphyrin => Heme. Protoporphyrin + Fe2+ <=> Heme + 2 H+ (R00310, EC 4.98.1.1). Catalysed by protoporphyrin/coproporphyrin ferrochelatase: hemH1, hemH2.

## Thiamine biosynthesis, prokaryotes, AIR (+ DXP/glycine) => TMP/TPP (module M00895, partly present)
1. Sulfur-carrier protein => Adenylyl-[sulfur-carrier protein]. Sulfur-carrier protein + ATP <=> Adenylyl-[sulfur-carrier protein] + Diphosphate (R07459, EC 2.7.7.73). Catalysed by sulfur carrier protein ThiS adenylyltransferase: BAA_0840.
2. Adenylyl-[sulfur-carrier protein] => Thiocarboxy-[sulfur-carrier protein]. [Enzyme]-S-sulfanylcysteine + Adenylyl-[sulfur-carrier protein] + Reduced acceptor <=> AMP + Thiocarboxy-[sulfur-carrier protein] + [Enzyme]-cysteine + Acceptor (R07461, EC 2.8.1.4). Catalysed by tRNA uracil 4-sulfurtransferase: thiI (BAA_4909).
3. New starting compound: Glycine => Iminoglycine. Glycine + Oxygen <=> Iminoglycine + Hydrogen peroxide (R07463, EC 1.4.3.19). Catalysed by glycine oxidase: thiO (BAA_0837).
4. 1-Deoxy-D-xylulose 5-phosphate + Iminoglycine + Thiocarboxy-[sulfur-carrier protein] => 2-[(2R,5Z)-2-Carboxy-4-methylthiazol-5(2H)-ylidene]ethyl phosphate. 1-Deoxy-D-xylulose 5-phosphate + Iminoglycine + Thiocarboxy-[sulfur-carrier protein] <=> 2-[(2R,5Z)-2-Carboxy-4-methylthiazol-5(2H)-ylidene]ethyl phosphate + Sulfur-carrier protein + 2 H2O (R10247, EC 2.8.1.10). Catalysed by thiazole synthase: thiG (BAA_0839).
5. 2-[(2R,5Z)-2-Carboxy-4-methylthiazol-5(2H)-ylidene]ethyl phosphate <=> 2-(2-Carboxy-4-methylthiazol-5-yl)ethyl phosphate (R09977, EC 5.3.99.10). Catalysed by thiazole tautomerase (transcriptional regulator TenI): tenI (BAA_0836).
6. New starting compound: Aminoimidazole ribotide => 4-Amino-2-methyl-5-(phosphooxymethyl)pyrimidine. Aminoimidazole ribotide + S-Adenosyl-L-methionine <=> 4-Amino-2-methyl-5-(phosphooxymethyl)pyrimidine + 5'-Deoxyadenosine + L-Methionine + Formate + CO (R03472, EC 4.1.99.17). Catalysed by phosphomethylpyrimidine synthase: thiC (BAA_5491).
7. 4-Amino-2-methyl-5-(phosphooxymethyl)pyrimidine => 4-Amino-5-hydroxymethyl-2-methylpyrimidine diphosphate. ATP + 4-Amino-2-methyl-5-(phosphooxymethyl)pyrimidine <=> ADP + 4-Amino-5-hydroxymethyl-2-methylpyrimidine diphosphate (R04509, EC 2.7.4.7). Catalysed by hydroxymethylpyrimidine/phosphomethylpyrimidine kinase: thiD1 (BAA_0841).
8. 4-Amino-5-hydroxymethyl-2-methylpyrimidine diphosphate + 2-(2-Carboxy-4-methylthiazol-5-yl)ethyl phosphate => Thiamin monophosphate. 4-Amino-5-hydroxymethyl-2-methylpyrimidine diphosphate + 2-(2-Carboxy-4-methylthiazol-5-yl)ethyl phosphate <=> Thiamin monophosphate + Diphosphate + CO2 (R10712, EC 2.5.1.3). Catalysed by thiamine-phosphate pyrophosphorylase: thiE (BAA_0440).
9. Thiamin monophosphate => Thiamin diphosphate. Reaction R00617. No gene is listed for this step.

## De novo pyrimidine biosynthesis, glutamine (+ PRPP) => UMP (module M00051, partly present)
1. L-Glutamine => Carbamoyl phosphate. 2 ATP + L-Glutamine + HCO3- + H2O <=> 2 ADP + Orthophosphate + L-Glutamate + Carbamoyl phosphate (R00575, EC 6.3.5.5). Catalysed by carbamoyl-phosphate synthase large subunit: carB (BAA_4048); carbamoyl-phosphate synthase small subunit: BAA_4049.
2. Carbamoyl phosphate => N-Carbamoyl-L-aspartate. Carbamoyl phosphate + L-Aspartate <=> Orthophosphate + N-Carbamoyl-L-aspartate (R01397, EC 2.1.3.2). Catalysed by aspartate carbamoyltransferase catalytic subunit: pyrB (BAA_4051).
3. N-Carbamoyl-L-aspartate => (S)-Dihydroorotate. (S)-Dihydroorotate + H2O <=> N-Carbamoyl-L-aspartate (R01993, EC 3.5.2.3). Catalysed by dihydroorotase: pyrC (BAA_4050), BAA_5113.
4. (S)-Dihydroorotate => Orotate. (S)-Dihydroorotate + NAD+ <=> Orotate + H+ + NADH (R01869, EC 1.3.1.14). Catalysed by dihydroorotate dehydrogenase electron transfer subunit: pyrK (BAA_4047); dihydroorotate dehydrogenase (NAD+) catalytic subunit: pyrD (BAA_4046).
5. Orotate + 5-Phospho-alpha-D-ribose 1-diphosphate => Orotidine 5'-phosphate. Orotidine 5'-phosphate + Diphosphate <=> Orotate + 5-Phospho-alpha-D-ribose 1-diphosphate (R01870, EC 2.4.2.10). Catalysed by orotate phosphoribosyltransferase: pyrE (BAA_4044).
6. Orotidine 5'-phosphate => UMP. Orotidine 5'-phosphate <=> UMP + CO2 (R00965, EC 4.1.1.23). Catalysed by orotidine-5'-phosphate decarboxylase: pyrF (BAA_4045).

## NAD biosynthesis, tryptophan => quinolinate => NAD (module M00912, partly present)
1. L-Tryptophan => L-Formylkynurenine. L-Tryptophan + Oxygen <=> L-Formylkynurenine (R00678, EC 1.13.11.11). Catalysed by tryptophan 2,3-dioxygenase: kynA (BAA_2815).
2. L-Formylkynurenine => L-Kynurenine. L-Formylkynurenine + H2O <=> Formate + L-Kynurenine (R01959, EC 3.5.1.9). Catalysed by arylformamidase: kynB (BAA_2816).
3. L-Kynurenine => 3-Hydroxy-L-kynurenine. Reaction R01960. No gene is listed for this step.
4. 3-Hydroxy-L-kynurenine => 3-Hydroxyanthranilate. 3-Hydroxy-L-kynurenine + H2O <=> 3-Hydroxyanthranilate + L-Alanine (R02668, EC 3.7.1.3). Catalysed by kynureninase: kynU (BAA_2817).
5. 3-Hydroxyanthranilate => 2-Amino-3-carboxymuconate semialdehyde. Reaction R02665. No gene is listed for this step.
6. 2-Amino-3-carboxymuconate semialdehyde => Quinolinate. Quinolinate + H2O <=> 2-Amino-3-carboxymuconate semialdehyde (R04293). Non-enzymatic.
7. Quinolinate => Nicotinate D-ribonucleotide. Reaction R03348 (nadC), as in step 3 of module M00115.
8. Nicotinate D-ribonucleotide => Deamino-NAD+. Reaction R03005 (nadD), as in step 4 of module M00115.
9. Deamino-NAD+ => NAD+. Reaction R00189 (nadE), as in step 5 of module M00115.

## Further reactions
- 2-Methoxy-6-all-trans-polyprenyl-1,4-benzoquinol => 5-Methoxy-2-methyl-3-(all-trans-polyprenyl)benzene-1,4-diol. S-Adenosyl-L-methionine + 2-Methoxy-6-all-trans-polyprenyl-1,4-benzoquinol <=> S-Adenosyl-L-homocysteine + 5-Methoxy-2-methyl-3-(all-trans-polyprenyl)benzene-1,4-diol (R09737, EC 2.1.1.201). Catalysed by demethylmenaquinone methyltransferase / 2-methoxy-6-polyprenyl-1,4-benzoquinol methylase: menG.
- Cob(II)yrinate a,c diamide => Adenosyl cobyrinate a,c diamide. 2 ATP + 2 Cob(II)yrinate a,c diamide + [Reduced NADPH---hemoprotein reductase] <=> 2 Triphosphate + 2 Adenosyl cobyrinate a,c diamide + [Oxidized NADPH---hemoprotein reductase] (R12184, EC 2.5.1.17). Catalysed by cob(I)alamin adenosyltransferase: BAA_1567.
- D-Glucose 1-phosphate => UDP-glucose. UTP + D-Glucose 1-phosphate <=> Diphosphate + UDP-glucose (R00289, EC 2.7.7.9). Catalysed by UTP--glucose-1-phosphate uridylyltransferase: gtaB (BAA_5188), BAA_A0128.
- UDP-glucose => UDP-glucuronate. UDP-glucose + H2O + 2 NAD+ <=> UDP-glucuronate + 2 NADH + 2 H+ (R00286, EC 1.1.1.22). Catalysed by UDPglucose 6-dehydrogenase: ugd (BAA_5462), BAA_A0129.
- 2-Oxo-3-hydroxy-4-phosphobutanoate <=> O-Phospho-4-hydroxy-L-threonine. O-Phospho-4-hydroxy-L-threonine + 2-Oxoglutarate <=> 2-Oxo-3-hydroxy-4-phosphobutanoate + L-Glutamate (R05085, EC 2.6.1.52). Catalysed by phosphoserine aminotransferase: serC (BAA_3356).
- Thiamin monophosphate => Thiamine. Thiamin monophosphate + H2O <=> Thiamine + Orthophosphate (R02135, EC 3.1.3.1). Catalysed by alkaline phosphatase: BAA_3054, BAA_4593.
- Thiamine => Thiamin diphosphate. ATP + Thiamine <=> AMP + Thiamin diphosphate (R00619, EC 2.7.6.2). Catalysed by thiamine pyrophosphokinase: BAA_4021.
- 3-Aminopropanal => beta-Alanine. 3-Aminopropanal + NAD+ + H2O <=> beta-Alanine + NADH + H+ (R00904, EC 1.2.1.3). Catalysed by aldehyde dehydrogenase (NAD+): BAA_1364, BAA_2893, dhaS (BAA_3638).
- 8-Amino-7-(carboxyamino)nonanoate => Dethiobiotin. 8-Amino-7-(carboxyamino)nonanoate + ATP <=> Dethiobiotin + ADP + Orthophosphate (R12934, EC 6.3.3.3). Catalysed by dethiobiotin synthetase: bioD.
- [Lipoyl-carrier protein E2]-N6-octanoyl-L-lysine => Enzyme N6-(dihydrolipoyl)lysine. [Lipoyl-carrier protein E2]-N6-octanoyl-L-lysine + [Fe-S] cluster scaffold protein carrying a [4Fe-4S]2+ cluster + 2 S-Adenosyl-L-methionine + 2 Reduced [2Fe-2S] ferredoxin + 8 H+ <=> Enzyme N6-(dihydrolipoyl)lysine + [Fe-S] cluster scaffold protein + 2 Hydrogen sulfide + 4 Fe2+ + 2 L-Methionine + 2 5'-Deoxyadenosine + 2 Oxidized [2Fe-2S] ferredoxin (R12423, EC 2.8.1.8). Catalysed by lipoyl synthase: lipA.
- Fe-coproporphyrin III => Heme. Fe-coproporphyrin III + 2 S-Adenosyl-L-methionine <=> Heme + 2 CO2 + 2 5'-Deoxyadenosine + 2 L-Methionine (R12002, EC 1.3.98.6). Catalysed by AdoMet-dependent heme synthase: BAA_1941.
- D-Ribose 5-phosphate + D-Glyceraldehyde 3-phosphate + L-Glutamine => Pyridoxal phosphate. D-Ribose 5-phosphate + D-Glyceraldehyde 3-phosphate + L-Glutamine <=> Pyridoxal phosphate + L-Glutamate + 3 H2O + Orthophosphate (R10089, EC 4.3.3.6). Catalysed by pyridoxal 5'-phosphate synthase pdxS subunit: BAA_0016; pyridoxal 5'-phosphate synthase pdxT subunit: BAA_0017.
- 4-Amino-4-deoxychorismate => 4-Aminobenzoate. 4-Amino-4-deoxychorismate <=> 4-Aminobenzoate + Pyruvate (R05553, EC 4.1.3.38). Catalysed by 4-amino-4-deoxychorismate lyase: pabC (BAA_0083).
- Phylloquinone => Phylloquinol. Phylloquinone + NADH + H+ <=> Phylloquinol + NAD+ (R03816, EC 1.6.5.2). Catalysed by NAD(P)H dehydrogenase (quinone): BAA_3392, BAA_5227.
- Heme => Heme O. Heme + H2O + trans,trans-Farnesyl diphosphate <=> Heme O + Diphosphate (R07411, EC 2.5.1.141). Catalysed by heme o synthase: BAA_4180.
- Heme O => Heme A. Heme O + H2O + 2 Acceptor <=> Heme A + 2 Reduced acceptor (R07412, EC 1.17.99.9). Catalysed by heme a synthase: ctaA (BAA_4181).
- GTP => 7,8-Dihydroneopterin 3'-triphosphate. GTP + H2O <=> 7,8-Dihydroneopterin 3'-triphosphate + Formate (R00424, EC 3.5.4.16). Catalysed by GTP cyclohydrolase IA: folE.
- 7,8-Dihydroneopterin 3'-triphosphate => 6-Pyruvoyltetrahydropterin. 7,8-Dihydroneopterin 3'-triphosphate <=> 6-Pyruvoyltetrahydropterin + Triphosphate (R04286, EC 4.2.3.12). Catalysed by 6-pyruvoyltetrahydropterin/6-carboxytetrahydropterin synthase: BAA_1428.
- 4-Methyl-5-(2-phosphooxyethyl)thiazole + 4-Amino-5-hydroxymethyl-2-methylpyrimidine diphosphate => Thiamin monophosphate. 4-Amino-5-hydroxymethyl-2-methylpyrimidine diphosphate + 4-Methyl-5-(2-phosphooxyethyl)thiazole <=> Diphosphate + Thiamin monophosphate (R03223, EC 2.5.1.3). Catalysed by thiamine-phosphate pyrophosphorylase: thiE.
- Menaquinone => Menaquinol. Menaquinone + H+ + NADH <=> Menaquinol + NAD+ (R02964, EC 1.6.5.2). Catalysed by NAD(P)H dehydrogenase (quinone): BAA_3392, BAA_5227.
- NAD+ => NADP+. ATP + NAD+ <=> ADP + NADP+ (R00104, EC 2.7.1.23). Catalysed by NAD+ kinase: BAA_1288, BAA_4904.
- Dihydrofolate <=> Folate. Dihydrofolate + NAD+ <=> Folate + NADH + H+ (R02235, EC 1.5.1.3). Catalysed by dihydrofolate reductase: dfrA.
- Folate => Tetrahydrofolate. Tetrahydrofolate + 2 NAD+ <=> Folate + 2 NADH + 2 H+ (R00937, EC 1.5.1.3). Catalysed by dihydrofolate reductase: dfrA.
- Tetrahydrofolate <=> THF-L-glutamate. ATP + Tetrahydrofolate + L-Glutamate <=> ADP + Orthophosphate + THF-L-glutamate (R00942, EC 6.3.2.17). Catalysed by dihydrofolate synthase / folylpolyglutamate synthase: folC.
- Folate => Tetrahydrofolate. Tetrahydrofolate + 2 NADP+ <=> Folate + 2 NADPH + 2 H+ (R00940, EC 1.5.1.3). Catalysed by dihydrofolate reductase: dfrA.
- Dihydrofolate <=> Folate. Dihydrofolate + NADP+ <=> Folate + NADPH + H+ (R02236, EC 1.5.1.3). Catalysed by dihydrofolate reductase: dfrA.
- Thiamine => 5-(2-Hydroxyethyl)-4-methylthiazole + 4-Amino-5-hydroxymethyl-2-methylpyrimidine. Thiamine + H2O <=> 4-Amino-5-hydroxymethyl-2-methylpyrimidine + 5-(2-Hydroxyethyl)-4-methylthiazole + H+ (R02133, EC 3.5.99.2). Catalysed by thiaminase (transcriptional activator TenA): BAA_0832, tenA (BAA_2675).
- 4-Amino-5-hydroxymethyl-2-methylpyrimidine => 4-Amino-2-methyl-5-(phosphooxymethyl)pyrimidine. ATP + 4-Amino-5-hydroxymethyl-2-methylpyrimidine <=> ADP + 4-Amino-2-methyl-5-(phosphooxymethyl)pyrimidine (R03471, EC 2.7.1.49). Catalysed by hydroxymethylpyrimidine/phosphomethylpyrimidine kinase: thiD1.
- 5-(2-Hydroxyethyl)-4-methylthiazole => 4-Methyl-5-(2-phosphooxyethyl)thiazole. ATP + 5-(2-Hydroxyethyl)-4-methylthiazole <=> ADP + 4-Methyl-5-(2-phosphooxyethyl)thiazole (R04448, EC 2.7.1.50). Catalysed by hydroxyethylthiazole kinase: thiM (BAA_0439).
- Enzyme N6-(dihydrolipoyl)lysine <=> Enzyme N6-(lipoyl)lysine. Enzyme N6-(dihydrolipoyl)lysine + NAD+ <=> Enzyme N6-(lipoyl)lysine + NADH + H+ (R07618, EC 1.8.1.4). Catalysed by dihydrolipoyl dehydrogenase: acoL (BAA_2836), pdhD (BAA_4204), bfmbC (BAA_4404).
- Pyridoxal <=> Pyridoxal phosphate. ATP + Pyridoxal <=> ADP + Pyridoxal phosphate (R00174, EC 2.7.1.35). Catalysed by pyridoxine kinase: thiD2 (BAA_5692).
- L-Methionine => S-Adenosyl-L-methionine. Orthophosphate + Diphosphate + S-Adenosyl-L-methionine <=> ATP + L-Methionine + H2O (R00177, EC 2.5.1.6). Catalysed by S-adenosylmethionine synthetase: metK (BAA_5031).
- Nicotinate => Nicotinate D-ribonucleotide. Nicotinate D-ribonucleotide + Diphosphate + ADP + Orthophosphate <=> Nicotinate + 5-Phospho-alpha-D-ribose 1-diphosphate + ATP + H2O + H+ (R01724, EC 6.3.4.21). Catalysed by nicotinate phosphoribosyltransferase: BAA_0680, BAA_4949.
- Cob(I)alamin => Cobamide coenzyme. ATP + Cob(I)alamin <=> Triphosphate + Cobamide coenzyme (R01492, EC 2.5.1.17). Catalysed by cob(I)alamin adenosyltransferase: BAA_1567.
- Pyridoxine <=> Pyridoxine phosphate. ATP + Pyridoxine <=> ADP + Pyridoxine phosphate (R01909, EC 2.7.1.35). Catalysed by pyridoxine kinase: thiD2.
- 3-(4-Hydroxyphenyl)pyruvate => Homogentisate. 3-(4-Hydroxyphenyl)pyruvate + Oxygen <=> Homogentisate + CO2 (R02521, EC 1.13.11.27). Catalysed by 4-hydroxyphenylpyruvate dioxygenase: hppD (BAA_0267).
- L-Cysteine => [Enzyme]-S-sulfanylcysteine. [Enzyme]-cysteine + L-Cysteine <=> [Enzyme]-S-sulfanylcysteine + L-Alanine (R07460, EC 2.8.1.7). Catalysed by cysteine desulfurase: BAA_4645, BAA_4680, BAA_4910.
- Octanoic acid => [Lipoyl-carrier protein E2]-N6-octanoyl-L-lysine. ATP + Octanoic acid + Lipoyl-carrier protein E2 <=> [Lipoyl-carrier protein E2]-N6-octanoyl-L-lysine + AMP + Diphosphate (R12429, EC 6.3.1.20). Catalysed by lipoate---protein ligase: BAA_1177.
- 7,8-Dihydrobiopterin => Tetrahydrobiopterin. Tetrahydrobiopterin + NADP+ <=> 7,8-Dihydrobiopterin + NADPH + H+ (R11765, EC 1.5.1.3). Catalysed by dihydrofolate reductase: dfrA.
- THF-polyglutamate <=> THF-polyglutamate. ATP + THF-polyglutamate(n) + L-Glutamate <=> ADP + Orthophosphate + THF-polyglutamate(n+1) (R04241, EC 6.3.2.17). Catalysed by dihydrofolate synthase / folylpolyglutamate synthase: folC.

## Modules complete in this genome
- Riboflavin biosynthesis, plants and bacteria, GTP => riboflavin/FMN/FAD (M00125)
- Tetrahydrofolate biosynthesis, GTP => THF (M00126)
- Adenine ribonucleotide biosynthesis, IMP => ADP,ATP (M00049)
- Pyrimidine ribonucleotide biosynthesis, UMP => UDP/UTP,CDP/CTP (M00052)
- C1-unit interconversion, prokaryotes (M00140)
- NAD biosynthesis, aspartate => quinolinate => NAD (M00115)
- Menaquinone biosynthesis, chorismate (+ polyprenyl-PP) => menaquinol (M00116)
- Pantothenate biosynthesis, valine/L-aspartate => pantothenate (M00119)
- Coenzyme A biosynthesis, pantothenate => CoA (M00120)
- Biotin biosynthesis, pimeloyl-ACP/CoA => biotin (M00123)
- Pimeloyl-ACP biosynthesis, BioC-BioH pathway, malonyl-ACP => pimeloyl-ACP (M00572)
- Siroheme biosynthesis, glutamyl-tRNA => siroheme (M00846)
- Lipoic acid biosynthesis, animals and bacteria, octanoyl-ACP => dihydrolipoyl-H => dihydrolipoyl-E2 (M00883)
- Molybdenum cofactor biosynthesis, GTP => molybdenum cofactor (M00880)
- Heme biosynthesis, bacteria, glutamyl-tRNA => coproporphyrin III => heme (M00926)
- Pyridoxal phosphate biosynthesis, R5P + glyceraldehyde-3P + glutamine => pyridoxal-P (M00916)
